One subsystem of gapfilled_cpd00220_c0 (C-CoMP-STC/GEM-mit1002), a genome-scale metabolic model of an organism or community that the file does not name: 3 reactions.
The model file names no subsystems; reactions are grouped by the subsystem or pathway that their identifiers have in BiGG, VMH, KEGG or MetaCyc, so a group may be only a fragment of its pathway.

reaction | equation | compartment | EC | gene rule | PMID
salicylaldehyde:NAD+ oxidoreductase | H2O + NAD + Salicylaldehyde <-> NADH + 2 H+ + SALC | cytosol | 1.2.1.-, 1.2.1.65 | - | -
naphthalene,NADH:oxygen oxidoreductase (1,2-hydroxylating) | NADH + O2 + H+ + Naphthalene -> NAD + cis-1,2-Dihydronaphthalene-1,2-diol | cytosol | 1.14.12.12 | - | -
cis-1,2-dihydronaphthalene-1,2-diol:NAD+ 1,2-oxidoreductase | NAD + cis-1,2-Dihydronaphthalene-1,2-diol -> NADH + H+ + 1,2-Naphthalenediol | cytosol | 1.3.1.29 | - | -

Subsystem: Naphthalene degradation